Nitrogen metabolism in [Clostridium] sp. CAG:411 (metagenomic species pangenome msp_0321)
Subsystem of Gut microbiome atlas model msp_0321, a genome-scale metabolic model of [Clostridium] sp. CAG:411 (metagenomic species pangenome msp_0321). It holds 6 reactions.
The model file names no subsystems; reactions are grouped by the subsystem or pathway that their identifiers have in BiGG, VMH, KEGG or MetaCyc, so a group may be only a fragment of its pathway.

1. Ammonia:(acceptor) oxidoreductase, EC 1.7.1.10, 1.7.99.1
   NADH + 2 H+ + Hydroxylamine → H2O + NAD + NH3  (cytosol)

2. Nitrile aminohydrolase, EC 3.5.5.1, 3.5.5.2, 3.5.5.5, 3.5.5.7
   2 H2O + R-CN ⇌ NH3 + Carboxylic acid  (cytosol)

3. ATP:carbamate phosphotransferase, EC 2.7.2.2
   ADP + Carbamoylphosphate → ATP + H+ + Carbamate  (cytosol)

4. ethylnitronate:oxygen 2-oxidoreductase (nitrite-forming), EC 1.13.12.16
   O2 + FMNH2 + Ethylnitronate → H2O + FMN + Acetaldehyde + Nitrite  (cytosol)

5. Ferrocytochrome-c:oxygen oxidoreductase, EC 1.7.2.1
   2 H+ + Nitrite + Cytochrome c2+ → H2O + Cytochrome c3+ + NO  (cytosol)

6. Ammonia:ferredoxin oxidoreductase, EC 1.7.7.1
   8 H+ + Nitrite + 6 Reducedferredoxin → 2 H2O + NH3 + 6 Oxidizedferredoxin  (cytosol)